One subsystem of Path2Models BMID000000141290, a genome-scale metabolic model of Ralstonia pickettii (strain 12D): 13 reactions and 17 genes.
The model assigns no subsystems; reactions are grouped by the KEGG pathway of their KEGG reaction, so a group may be only a fragment of its pathway. Arrows are two-way because the pipeline did not curate directions.

reaction | equation | compartment | EC | gene rule | PMID
3-methylcrotonyl-CoA:acetyl-CoA C-acyltransferase | CoA + 5-methyl-3-oxo-4-hexenoyl-CoA <=> acetyl-CoA(4-) + 3-methylbut-2-enoyl-CoA | intracellular | 2.3.1.16 | Rpic12D_0365 or Rpic12D_2064 | -
7-methyl-3-oxo-6-octenoyl-CoA:acetyl-CoA C-acyltransferase | CoA + 7-methyl-3-oxooct-6-enoyl-CoA OK <=> acetyl-CoA(4-) + 5-methylhex-4-enoyl-CoA | intracellular | 2.3.1.-, 2.3.1.16 | Rpic12D_0365 or Rpic12D_2064 | -
R08092 | FADH2 + (2E)-5-methylhexa-2,4-dienoyl-CoA <=> 5-methylhex-4-enoyl-CoA + FAD | intracellular | 1.3.99.- | Rpic12D_0132 or Rpic12D_0363 or Rpic12D_0866 or Rpic12D_1873 or Rpic12D_1874 or Rpic12D_4086 | -
Geranoyl-CoA:carbon-dioxide ligase (ADP-forming) | 2 H(+) + 3-(4-methylpent-3-en-1-yl)pent-2-enedioyl-CoA + ADP + phosphate <=> ATP + bicarbonate + Geranoyl-CoA | intracellular | 6.4.1.5 | Rpic12D_0113 or Rpic12D_0115 | -
R08089 | AH2 + Geranoyl-CoA <=> citronellyll-CoA + an oxidized electron acceptor | intracellular | 1.3.99.- | Rpic12D_0114 | -
3-hydroxy-5-methylhex-4-enoyl-CoA hydro-lyase | H2O + (2E)-5-methylhexa-2,4-dienoyl-CoA <=> 3-hydroxy-5-methylhex-4-enoyl-CoA | intracellular | 4.2.1.-, 4.2.1.17 | Rpic12D_0166 or Rpic12D_2749 or Rpic12D_3852 | -
3-hydroxy-5-methylhex-4-enoyl-CoA:NAD+ oxidoreductase | H(+) + NADH(2-) + 5-methyl-3-oxo-4-hexenoyl-CoA <=> 3-hydroxy-5-methylhex-4-enoyl-CoA + NAD(+) | intracellular | 1.1.1.35 | Rpic12D_3852 | -
R08087 | H2O + (R)-(+)-citronellal + NAD(+) <=> H(+) + H(+) + NADH(2-) + citronellate | intracellular | 1.2.1.- | Rpic12D_0112 | -
R08096 | H2O + (S)-(-)-citronellal + NAD(+) <=> H(+) + H(+) + NADH(2-) + citronellate | intracellular | 1.2.1.- | Rpic12D_0112 | -
alcohol dehydrogenase [NAD(P)+] | (R)-(+)-citronellol + NAD(+) <=> H(+) + NADH(2-) + (R)-(+)-citronellal | intracellular | 1.1.1.- | Rpic12D_0112 | -
R08084 | H(+) + (R)-(+)-citronellal + NADPH <=> NADP(+) + (R)-(+)-citronellol | intracellular | 1.1.1.183 | Rpic12D_0112 | -
alcohol dehydrogenase [NAD(P)+] | H(+) + NADH(2-) + (S)-(-)-citronellal <=> NAD(+) + (S)-(-)-citronellol | intracellular | 1.1.1.- | Rpic12D_0112 | -
3-hydroxy-3-(4-methylpent-3-en-1-yl)glutaryl-CoA acetate-lyase (7-methyl-3-oxooct-6-enoyl-CoA-forming) | 4 H(+) + acetate + 7-methyl-3-oxooct-6-enoyl-CoA OK <=> 4 H(+) + 3-hydroxy-3-(4-methylpent-3-en-1-yl)glutaryl-CoA(5-) | intracellular | 4.1.3.26, 4.1.3.4 | Rpic12D_0121 or Rpic12D_1442 | -

Subsystem: Geraniol degradation